Arginine and proline metabolism in Staphylococcus aureus M1126
Subsystem of AGORA2 Staphylococcus aureus M1126, a genome-scale metabolic model of Staphylococcus aureus M1126, version 2.01. It holds 24 reactions and 26 genes.

- 5-Deoxyadenosine + Water -> 5-deoxyribose + Adenine in the cytosol. 5-deoxyadenosine nuclosidase, no gene assigned.
- N(2)-acetyl-L-ornithine + 2-Oxoglutarate <-> 2-acetamido-5-oxopentanoate + L-glutamate in the cytosol. acetylornithine transaminase (EC 2.6.1.11), encoded by 1169266.3.130_7.peg. MetaNetX MNXR30610.
- N(2)-acetyl-L-ornithine + L-glutamate <-> N-acetyl-L-glutamate(2-) + Ornithine in the cytosol. ornithine transacetylase (EC 2.3.1.35), encoded by 1169266.3.1877_17.peg or 1169266.3.1883_17.peg. MetaNetX MNXR32051.
- N-acetyl-L-glutamate(2-) + ATP -> N-acetyl-L-gamma-glutamyl phosphate(3-) + ADP in the cytosol. acetylglutamate kinase (EC 2.7.2.8), encoded by 1169266.3.129_19_1.peg. MetaNetX MNXR382.
- 2-Oxoglutarate + Ornithine -> L-Glutamate 5-semialdehyde + L-glutamate in the cytosol. ornithine transaminase (EC 2.6.1.13), encoded by WW7_RS04690. MetaNetX MNXR32050.
- S-Adenosyl-L-methionine + proton -> S-Adenosylmethioninamine + Carbon dioxide in the cytosol. Adenosylmethionine Decarboxylase (EC 4.1.1.50), no gene assigned. Rhea 15984; KEGG R00178; MetaNetX MNXR95455.
- Allophanate + Water + 3 proton -> 2 Carbon dioxide + 2 Ammonium in the cytosol. allophanate hydrolase (EC 3.5.1.54), encoded by (WW7_RS11395 or WW7_RS07405) and (WW7_RS07410 or WW7_RS11390). MetaNetX MNXR81667.
- 4-Guanidinobutanamide + Water -> 4-Guanidinobutanoate + Ammonium in the cytosol. amidase (EC 3.5.1.4), encoded by WW7_RS13725. MetaNetX MNXR81677.
- Water + 2-Phenylacetamide -> Ammonium + phenylacetate in the cytosol. amidase (EC 3.5.1.4), encoded by WW7_RS13725. MetaNetX MNXR81678.
- Acetamide + Water -> Acetate + Ammonium in the cytosol. amidase (EC 3.5.1.4), encoded by WW7_RS13725. MetaNetX MNXR81680.
- Acrylamide + Water -> acrylate + Ammonium in the cytosol. amidase (EC 3.5.1.4), encoded by WW7_RS13725. MetaNetX MNXR81681.
- L-arginine + Water -> L-citrulline + Ammonium in the cytosol. Arginine deiminase (EC 3.5.3.6), encoded by WW7_RS16710. MetaNetX MNXR81722.
- L-arginine + proton -> agmatinium(2+) + Carbon dioxide in the cytosol. arginine decarboxylase (EC 4.1.1.19), encoded by WW7_RS06180. MetaNetX MNXR778.
- agmatinium(2+) + Water -> Putrescine + Urea in the cytosol. agmatinase (EC 3.5.3.11), no gene assigned. MetaNetX MNXR558.
- Water + 2 proton + Urea -> Carbon dioxide + 2 Ammonium in the cytosol. urease (EC 3.5.1.5), encoded by (WW7_RS15005 and WW7_RS15000 and WW7_RS14995) or (WW7_RS15015 and WW7_RS15010 and WW7_RS15020 and WW7_RS15025). MetaNetX MNXR84402.
- ATP + Carbon dioxide + Ammonium <-> ADP + Carbamoyl phosphate + 2 proton in the cytosol. Carbamate kinase (EC 2.7.2.2), encoded by WW7_RS09215 or WW7_RS16695. MetaNetX MNXR81878.
- 2-Oxoglutarate + erythro-4-hydroxy-L-glutamate(1-) -> 4-hydroxy-2-oxoglutarate(2-) + L-glutamate in the cytosol. L-Erythro-4-Hydroxyglutamate:2-Oxoglutarate Aminotransferase (EC 2.6.1.1), encoded by WW7_RS13325. MetaNetX MNXR33771.
- 5-Methylthioadenosine + Water -> 5-Methylthio-D-ribose + Adenine in the cytosol. methylthioadenosine nucleosidase (EC 3.2.2.16), encoded by WW7_RS11340 and WW7_RS11340. MetaNetX MNXR3638.
- L-arginine + proton + Nicotinamide adenine dinucleotide phosphate - reduced + O2 -> Water + Nicotinamide adenine dinucleotide phosphate + N-(omega)-Hydroxyarginine in the cytosol. Nitric Oxide Synthase (Intermediate Forming) (EC 1.14.13.39), encoded by WW7_RS13220. MetaNetX MNXR102006.
- Nicotinamide adenine dinucleotide phosphate - reduced + 2 N-(omega)-Hydroxyarginine + 2 O2 -> 2 L-citrulline + 2 Water + proton + Nicotinamide adenine dinucleotide phosphate + 2 Nitric oxide in the cytosol. N-(omega)-Hydroxyarginine,NADPH:oxygen oxidoreductase (nitric-oxide-forming) (EC 1.14.13.165), encoded by WW7_RS13220. MetaNetX MNXR79457.
- Nicotinamide adenine dinucleotide phosphate + L-proline <-> 1-Pyrroline-5-carboxylate + 2 proton + Nicotinamide adenine dinucleotide phosphate - reduced in the cytosol. L-ProlineNADP+ 5-oxidoreductase (EC 1.5.1.2), encoded by WW7_RS10875. MetaNetX MNXR7299.
- Nicotinamide adenine dinucleotide + L-proline -> 1-Pyrroline-5-carboxylate + 2 proton + Nicotinamide adenine dinucleotide - reduced in the cytosol. L-ProlineNAD+ 5-Oxidoreductase (EC 1.5.1.2, 1.5.99.8), encoded by WW7_RS10875. Rhea 14108; KEGG R01248; MetaNetX MNXR102303.
- Flavin adenine dinucleotide oxidized + L-proline -> 1-Pyrroline-5-carboxylate + Flavin adenine dinucleotide reduced + proton in the cytosol. Proline Dehydrogenase (EC 1.5.-.-, 1.5.99.8), encoded by WW7_RS12135. KEGG R10507; MetaNetX MNXR103187.
- trans-4-hydroxy-L-proline + Flavin adenine dinucleotide oxidized <-> L-1-Pyrroline-3-hydroxy-5-carboxylate + Flavin adenine dinucleotide reduced + proton in the cytosol. Proline dehydrogenase (trans-4-Hydroxy-L-proline) (EC 1.5.99.8), encoded by WW7_RS12135. MetaNetX MNXR85051.

Genes: 1169266.3.129_19_1.peg, 1169266.3.130_7.peg, WW7_RS11395, WW7_RS07405, WW7_RS07410, WW7_RS11390, WW7_RS13725, WW7_RS16710, WW7_RS06180, WW7_RS09215, WW7_RS16695, WW7_RS13325, WW7_RS11340, WW7_RS13220, WW7_RS04690, 1169266.3.1877_17.peg, 1169266.3.1883_17.peg, WW7_RS10875, WW7_RS12135, WW7_RS15005, WW7_RS15000, WW7_RS14995, WW7_RS15015, WW7_RS15010, WW7_RS15020, WW7_RS15025